Phosphate and sulfur in Bacillus megaterium MSP20 1
Subsystem of EMBL GEMs Bacillus megaterium MSP20 1, a genome-scale metabolic model of Bacillus megaterium MSP20 1. It holds 3 reactions and 2 genes.
The model file names no subsystems; reactions are grouped by the subsystem or pathway that their identifiers have in BiGG, VMH, KEGG or MetaCyc, so a group may be only a fragment of its pathway.

1. FMN dependent monooxygenase  hexanesulfonate
   O2 + Flavin mononucleotide reduced + Hexanesulfonate -> FMN + H+ + H2O + Sulfite + Hexanal  (cytosol)

2. Sulfite reductase  NADPH2, EC 1.8.1.2
   4 H+ + 3 NADPH + Sulfite -> 3 H2O + Hydrogen sulfide + 3 NADP+  (cytosol)
   Genes: WP_026683032.1 or WP_026683033.1

3. FMN dependent monooxygenase  taurine
   O2 + Taurine + Flavin mononucleotide reduced -> FMN + H+ + H2O + Sulfite + Aminoacetaldehyde  (cytosol)